One subsystem of Path2Models BMID000000140886, a genome-scale metabolic model of Salmonella typhimurium (strain D23580): 3 reactions and 5 genes.
The model assigns no subsystems; reactions are grouped by the KEGG pathway of their KEGG reaction, so a group may be only a fragment of its pathway. Arrows are two-way because the pipeline did not curate directions.

reaction | equation | compartment | EC | gene rule | PMID
acetaldehyde:NAD+ oxidoreductase (CoA-acetylating) | H(+) + NADH(2-) + acetyl-CoA(4-) ⇌ CoA + acetaldehyde + NAD(+) | intracellular | 1.2.1.10 | STMMW_17441 or STMMW_24821 or MetaCyc_GH9O_1491_MONOMER | -
salicylate,NADH:oxygen oxidoreductase (1-hydroxylating, decarboxylating) | 2 H(+) + NADH(2-) + salicylate + dioxygen ⇌ CO(2) + catechol + H2O + NAD(+) | intracellular | 1.14.13.1 | MetaCyc_GH9O_839_MONOMER | -
4-Oxalocrotonate carboxy-lyase | H(+) + (3E)-2-oxohex-3-enedioate ⇌ CO(2) + 2-Hydroxy-2,4-pentadienoate | intracellular | 4.1.1.77 | MetaCyc_GH9O_2444_MONOMER | -

Subsystem: Dioxin degradation